SA_USA300_FPR3757 (anauntaroiu/data-integration-project): Glycerophospholipid metabolism
Organism: Staphylococcus aureus subsp. aureus USA300
57 reactions and 16 genes.
The model file names no subsystems; reactions are grouped by the subsystem or pathway that their identifiers have in BiGG, VMH, KEGG or MetaCyc, so a group may be only a fragment of its pathway.

1. Glycerophosphodiester phosphodiesterase (Glycerophosphocholine) (GPDDA1pp), EC 3.1.4.2, 3.1.4.46
   sn-Glycero-3-phosphocholine + H2O -> Choline + Glycerol 3-phosphate  (cytoplasm)
   Genes: (SAUSA300_0862 or SAUSA300_0222) or (SAUSA300_1020 or SAUSA300_0030 or SAUSA300_1667)

2. glycerol-3-phosphate dehydrogenase (NAD) (G3PD1), EC 1.1.1.8, 1.1.1.94
   Glycerol 3-phosphate + NAD+ -> Dihydroxyacetone phosphate + H+ + NADH  (cytoplasm)
   Genes: SAUSA300_1363

3. Phosphatidylglycerol synthase (n-C14:0) (PGSA140)
   CDP-1,2-ditetradecanoylglycerol + Glycerol 3-phosphate -> CMP + Phosphatidylglycerophosphate (ditetradecanoyl, n-C14:0)  (cytoplasm)
   Genes: SAUSA300_1176

4. glycerol-3-phosphate acyltransferase (C14:0) (G3PAT140), EC 2.3.1.15
   Glycerol 3-phosphate + Myristoyl-ACP (n-C14:0ACP) -> 1-tetradecanoyl-sn-glycerol 3-phosphate + acyl carrier protein  (cytoplasm)
   Genes: SAUSA300_1249 and (SAUSA300_1122 or SAUSA300_1121)

5. 1-tetradecanoyl-sn-glycerol 3-phosphate O-acyltransferase (n-C14:0) (AGPAT140), EC 2.3.1.51
   1-tetradecanoyl-sn-glycerol 3-phosphate + Myristoyl-ACP (n-C14:0ACP) -> acyl carrier protein + 1,2-ditetradecanoyl-sn-glycerol 3-phosphate  (cytoplasm)
   Genes: SAUSA300_1673

6. CDP-diacylglycerol synthetase (n-C14:0) (DASYN140), EC 2.7.7.41
   CTP + 1,2-ditetradecanoyl-sn-glycerol 3-phosphate -> CDP-1,2-ditetradecanoylglycerol + Diphosphate  (cytoplasm)
   Genes: SAUSA300_1154

7. Phosphatidate phosphatase (n-C14:0) (PAPA140)
   H2O + 1,2-ditetradecanoyl-sn-glycerol 3-phosphate -> 1,2-Diacyl-sn-glycerol (ditetradecanoyl, n-C14:0) + H+ + Phosphate  (cytoplasm)
   Genes: SAUSA300_1529

8. diacylglycerol kinase (n-C14:0) (DAGK140)
   1,2-Diacyl-sn-glycerol (ditetradecanoyl, n-C14:0) + ATP -> ADP + 1,2-ditetradecanoyl-sn-glycerol 3-phosphate  (cytoplasm)
   Genes: SAUSA300_1529

9. Phosphatidylglycerol synthase (n-C14:1) (PGSA141)
   CDP-1,2-ditetradec-7-enoylglycerol + Glycerol 3-phosphate -> CMP + Phosphatidylglycerophosphate (ditetradec-7-enoyl, n-C14:1)  (cytoplasm)
   Genes: SAUSA300_1176

10. Phosphatidylglycerol synthase (n-C18:0) (PGSA180), EC 2.7.8.5
   CDP-1,2-dioctadecanoylglycerol + Glycerol 3-phosphate -> CMP + Phosphatidylglycerophosphate (dioctadecanoyl, n-C18:0)  (cytoplasm)
   Genes: SAUSA300_1176

11. Phosphatidylglycerol synthase (n-C16:1) (PGSA161), EC 2.7.8.5
   CDP-1,2-dihexadec-9-enoylglycerol + Glycerol 3-phosphate -> CMP + Phosphatidylglycerophosphate (dihexadec-9-enoyl, n-C16:1)  (cytoplasm)
   Genes: SAUSA300_1176

12. Phosphatidylglycerol synthase (n-C18:1) (PGSA181), EC 2.7.8.5
   CDP-1,2-dioctadec-11-enoylglycerol + Glycerol 3-phosphate -> CMP + Phosphatidylglycerophosphate (dioctadec-11-enoyl, n-C18:1)  (cytoplasm)
   Genes: SAUSA300_1176

13. glycerol-3-phosphate acyltransferase (C12:0) (G3PAT120), EC 2.3.1.15
   Dodecanoyl-ACP (n-C12:0ACP) + Glycerol 3-phosphate -> 1-dodecanoyl-sn-glycerol 3-phosphate + acyl carrier protein  (cytoplasm)
   Genes: SAUSA300_1249 and (SAUSA300_1122 or SAUSA300_1121)

14. 1-tetradecanoyl-sn-glycerol 3-phosphate O-acyltransferase (n-C12:0) (AGPAT120), EC 2.3.1.51
   1-dodecanoyl-sn-glycerol 3-phosphate + Dodecanoyl-ACP (n-C12:0ACP) -> acyl carrier protein + 1,2-didodecanoyl-sn-glycerol 3-phosphate  (cytoplasm)
   Genes: SAUSA300_1673

15. CDP-diacylglycerol synthetase (n-C12:0) (DASYN120), EC 2.7.7.41
   CTP + 1,2-didodecanoyl-sn-glycerol 3-phosphate -> CDP-1,2-didodecanoylglycerol + Diphosphate  (cytoplasm)
   Genes: SAUSA300_1154

16. Phosphatidylglycerol synthase (n-C12:0) (PGSA120), EC 2.7.8.5
   CDP-1,2-didodecanoylglycerol + Glycerol 3-phosphate -> CMP + Phosphatidylglycerophosphate (didodecanoyl, n-C12:0)  (cytoplasm)
   Genes: SAUSA300_1176

17. glycerol-3-phosphate acyltransferase (C18:0) (G3PAT180), EC 2.3.1.15
   Glycerol 3-phosphate + Octadecanoyl-ACP (n-C18:0ACP) -> 1-octadecanoyl-sn-glycerol 3-phosphate + acyl carrier protein  (cytoplasm)
   Genes: SAUSA300_1249 and (SAUSA300_1122 or SAUSA300_1121)

18. 1-octadecanoyl-sn-glycerol 3-phosphate O-acyltransferase (n-C18:0) (AGPAT180), EC 2.3.1.51
   1-octadecanoyl-sn-glycerol 3-phosphate + Octadecanoyl-ACP (n-C18:0ACP) -> acyl carrier protein + 1,2-dioctadecanoyl-sn-glycerol 3-phosphate  (cytoplasm)
   Genes: SAUSA300_1673

19. CDP-diacylglycerol synthetase (n-C18:0) (DASYN180), EC 2.7.7.41
   CTP + 1,2-dioctadecanoyl-sn-glycerol 3-phosphate -> CDP-1,2-dioctadecanoylglycerol + Diphosphate  (cytoplasm)
   Genes: SAUSA300_1154

20. Phosphatidate phosphatase (periplasmic, n-C18:0) (PAPA180pp)
   H2O + 1,2-dioctadecanoyl-sn-glycerol 3-phosphate -> 1,2-Diacyl-sn-glycerol (dioctadecanoyl, n-C18:0) + H+ + Phosphate  (cytoplasm)
   Genes: SAUSA300_1529

21. diacylglycerol kinase (n-C18:0) (DAGK180)
   1,2-Diacyl-sn-glycerol (dioctadecanoyl, n-C18:0) + ATP -> ADP + 1,2-dioctadecanoyl-sn-glycerol 3-phosphate  (cytoplasm)
   Genes: SAUSA300_1529

22. Phosphatidylglycerol synthase (n-C16:0) (PGSA160), EC 2.7.8.5
   CDP-1,2-dihexadecanoylglycerol + Glycerol 3-phosphate -> CMP + Phosphatidylglycerophosphate (dihexadecanoyl, n-C16:0)  (cytoplasm)
   Genes: SAUSA300_1176

23. glycerol-3-phosphate acyltransferase (C16:0) (G3PAT160), EC 2.3.1.15
   Glycerol 3-phosphate + Palmitoyl-ACP (n-C16:0ACP) -> 1-hexadecanoyl-sn-glycerol 3-phosphate + acyl carrier protein  (cytoplasm)
   Genes: SAUSA300_1249 and (SAUSA300_1122 or SAUSA300_1121)

24. 1-hexadecanoyl-sn-glycerol 3-phosphate O-acyltransferase (n-C16:0) (AGPAT160), EC 2.3.1.51
   1-hexadecanoyl-sn-glycerol 3-phosphate + Palmitoyl-ACP (n-C16:0ACP) -> acyl carrier protein + 1,2-dihexadecanoyl-sn-glycerol 3-phosphate  (cytoplasm)
   Genes: SAUSA300_1673

25. CDP-diacylglycerol synthetase (n-C16:0) (DASYN160), EC 2.7.7.41
   CTP + 1,2-dihexadecanoyl-sn-glycerol 3-phosphate -> CDP-1,2-dihexadecanoylglycerol + Diphosphate  (cytoplasm)
   Genes: SAUSA300_1154

26. Phosphatidate phosphatase (n-C16:0) (PAPA160), EC 3.1.3.4
   H2O + 1,2-dihexadecanoyl-sn-glycerol 3-phosphate -> 1,2-Diacyl-sn-glycerol (dihexadecanoyl, n-C16:0) + H+ + Phosphate  (cytoplasm)
   Genes: SAUSA300_1529

27. diacylglycerol kinase (n-C16:0) (DAGK160), EC 2.7.1.107
   1,2-Diacyl-sn-glycerol (dihexadecanoyl, n-C16:0) + ATP -> ADP + 1,2-dihexadecanoyl-sn-glycerol 3-phosphate  (cytoplasm)
   Genes: SAUSA300_1529

28. glycerol-3-phosphate acyltransferase (C16:1) (G3PAT161), EC 2.3.1.15
   Glycerol 3-phosphate + cis-hexadec-9-enoyl-[acyl-carrier protein] (n-C16:1) -> 1-hexadec-9-enoyl-sn-glycerol 3-phosphate + acyl carrier protein  (cytoplasm)
   Genes: SAUSA300_1249 and (SAUSA300_1122 or SAUSA300_1121)

29. 1-hexadec-7-enoyl-sn-glycerol 3-phosphate O-acyltransferase (n-C16:1) (AGPAT161), EC 2.3.1.51
   1-hexadec-9-enoyl-sn-glycerol 3-phosphate + cis-hexadec-9-enoyl-[acyl-carrier protein] (n-C16:1) -> acyl carrier protein + 1,2-dihexadec-9-enoyl-sn-glycerol 3-phosphate  (cytoplasm)
   Genes: SAUSA300_1673

30. CDP-diacylglycerol synthetase (n-C16:1) (DASYN161), EC 2.7.7.41
   CTP + 1,2-dihexadec-9-enoyl-sn-glycerol 3-phosphate -> CDP-1,2-dihexadec-9-enoylglycerol + Diphosphate  (cytoplasm)
   Genes: SAUSA300_1154

31. glycerol-3-phosphate acyltransferase (C14:1) (G3PAT141), EC 2.3.1.15
   Glycerol 3-phosphate + cis-tetradec-7-enoyl-[acyl-carrier protein] (n-C14:1) -> 1-tetradec-7-enoyl-sn-glycerol 3-phosphate + acyl carrier protein  (cytoplasm)
   Genes: SAUSA300_1249 and (SAUSA300_1122 or SAUSA300_1121)

32. 1-tetradec-7-enoyl-sn-glycerol 3-phosphate O-acyltransferase (n-C14:1) (AGPAT141), EC 2.3.1.51
   1-tetradec-7-enoyl-sn-glycerol 3-phosphate + cis-tetradec-7-enoyl-[acyl-carrier protein] (n-C14:1) -> acyl carrier protein + 1,2-ditetradec-7-enoyl-sn-glycerol 3-phosphate  (cytoplasm)
   Genes: SAUSA300_1673

33. CDP-diacylglycerol synthetase (n-C14:1) (DASYN141), EC 2.7.7.41
   CTP + 1,2-ditetradec-7-enoyl-sn-glycerol 3-phosphate -> CDP-1,2-ditetradec-7-enoylglycerol + Diphosphate  (cytoplasm)
   Genes: SAUSA300_1154

34. glycerol-3-phosphate acyltransferase (C18:1) (G3PAT181), EC 2.3.1.15
   Glycerol 3-phosphate + cis-octadec-11-enoyl-[acyl-carrier protein] (n-C18:1) -> 1-octadec-11-enoyl-sn-glycerol 3-phosphate + acyl carrier protein  (cytoplasm)
   Genes: SAUSA300_1249 and (SAUSA300_1122 or SAUSA300_1121)

35. 1-octadec-7-enoyl-sn-glycerol 3-phosphate O-acyltransferase (n-C18:1) (AGPAT181), EC 2.3.1.51
   1-octadec-11-enoyl-sn-glycerol 3-phosphate + cis-octadec-11-enoyl-[acyl-carrier protein] (n-C18:1) -> acyl carrier protein + 1,2-dioctadec-11-enoyl-sn-glycerol 3-phosphate  (cytoplasm)
   Genes: SAUSA300_1673

36. CDP-diacylglycerol synthetase (n-C18:1) (DASYN181), EC 2.7.7.41
   CTP + 1,2-dioctadec-11-enoyl-sn-glycerol 3-phosphate -> CDP-1,2-dioctadec-11-enoylglycerol + Diphosphate  (cytoplasm)
   Genes: SAUSA300_1154

37. Lysophospholipase L1 (2-acylglycerophosphoglycerol, n-C18:1) (periplasm) (LPLIPAL1G181pp)
   1-(9Z-octadecenoyl)-sn-glycero-3-phospho-(1'-sn-glycerol) + H2O -> elaidic acid + Glycerophosphoglycerol + H+  (cytoplasm)
   Genes: None or None

38. Glycerophosphodiester phosphodiesterase (Glycerophosphoglycerol) (GPDDA4pp), EC 3.1.4.46
   Glycerophosphoglycerol + H2O -> Glycerol 3-phosphate + Glycerol  (cytoplasm)
   Genes: (SAUSA300_0862 or SAUSA300_0222) or (SAUSA300_1020 or SAUSA300_0030 or SAUSA300_1667)

39. cardiolipin synthase (n-C16:0) (CLPNS160)
   2 Phosphatidylglycerol (dihexadecanoyl, n-C16:0) <-> cardiolipin (tetrahexadecanoyl, n-C16:0) + Glycerol  (cytoplasm)
   Genes: SAUSA300_2044 or SAUSA300_1216

40. Glycerophosphodiester phosphodiesterase (Glycerophosphoglycerol) (GPDDA4), EC 3.1.4.46
   Glycerophosphoglycerol + H2O -> Glycerol 3-phosphate + Glycerol + H+  (cytoplasm)
   Genes: SAUSA300_0030 or SAUSA300_0862 or SAUSA300_1667 or SAUSA300_1020 or SAUSA300_0222

41. Lysophospholipase L1 (2-acylglycerophosphoglycerol, n-C18:0) (periplasm) (LPLIPAL1G180pp)
   1-octadecanoyl-sn-glycero-3-phospho-(1'-sn-glycerol) + H2O -> Glycerophosphoglycerol + H+ + octadecanoate (n-C18:0)  (cytoplasm)

42. Lysophospholipase L2 (2-acylglycerophosphoethanolamine, n-C16:0) (LPLIPAL2E160), EC 3.1.1.5
   2-Acyl-sn-glycero-3-phosphoethanolamine (n-C16:0) + H2O -> sn-Glycero-3-phosphoethanolamine + H+ + Hexadecanoate (n-C16:0)  (cytoplasm)

43. Glycerophosphodiester phosphodiesterase (Glycerophosphoethanolamine) (GPDDA2pp), EC 3.1.4.2, 3.1.4.46
   sn-Glycero-3-phosphoethanolamine + H2O -> Ethanolamine + Glycerol 3-phosphate  (cytoplasm)
   Genes: (SAUSA300_0862 or SAUSA300_0222) or (SAUSA300_1020 or SAUSA300_0030 or SAUSA300_1667)

44. Glycerophosphodiester phosphodiesterase (Glycerophosphoethanolamine) (GPDDA2), EC 3.1.4.2, 3.1.4.46
   sn-Glycero-3-phosphoethanolamine + H2O -> Ethanolamine + Glycerol 3-phosphate + H+  (cytoplasm)
   Genes: SAUSA300_0030 or SAUSA300_0862 or SAUSA300_1667 or SAUSA300_1020 or SAUSA300_0222

45. Lysophospholipase L2 (2-acylglycerophosphoglycerol, n-C18:0) (LPLIPAL2G180)
   2-Acyl-sn-glycero-3-phosphoglycerol (n-C18:0) + H2O -> Glycerophosphoglycerol + H+ + octadecanoate (n-C18:0)  (cytoplasm)

46. Lysophospholipase L1 (2-acylglycerophosphoethanolamine, n-C18:1) (periplasm) (LPLIPAL1E181pp)
   1-Acyl-sn-glycero-3-phosphoethanolamine (n-C18:1) + H2O -> elaidic acid + sn-Glycero-3-phosphoethanolamine + H+  (cytoplasm)

47. Lysophospholipase L2 (2-acylglycerophosphoglycerol, n-C16:0) (LPLIPAL2G160)
   2-Acyl-sn-glycero-3-phosphoglycerol (n-C16:0) + H2O -> Glycerophosphoglycerol + H+ + Hexadecanoate (n-C16:0)  (cytoplasm)

48. Lysophospholipase L2 (2-acylglycerophosphoethanolamine, n-C14:1) (LPLIPAL2E141)
   2-Acyl-sn-glycero-3-phosphoethanolamine (n-C14:1) + H2O -> sn-Glycero-3-phosphoethanolamine + H+ + tetradecenoate (n-C14:1)  (cytoplasm)

49. Lysophospholipase L1 (2-acylglycerophosphoglycerol, n-C16:1) (periplasm) (LPLIPAL1G161pp)
   2 Diisopentadecanoylphosphatidylglycerol -> Glycerol + Isopentadecanoylcardiolipin B. subtilis  (cytoplasm)
   Genes: SAUSA300_2044 or SAUSA300_1216

50. Lysophospholipase L2 (2-acylglycerophosphotidate, n-C16:1) (LPLIPAL2A161)
   2-hexadec-9-enoyl-sn-glycerol 3-phosphate + H2O -> Glycerol 3-phosphate + H+ + Hexadecenoate (n-C16:1)  (cytoplasm)

51. diacylglycerol kinase (n-C12:0) (DAGK120)
   1,2-Diacyl-sn-glycerol (didodecanoyl, n-C12:0) + ATP -> ADP + 1,2-didodecanoyl-sn-glycerol 3-phosphate  (cytoplasm)
   Genes: SAUSA300_1529

52. diacylglycerol kinase (n-C14:1) (DAGK141)
   1,2-Diacyl-sn-glycerol (ditetradec-7-enoyl, n-C14:1) + ATP -> ADP + 1,2-ditetradec-7-enoyl-sn-glycerol 3-phosphate  (cytoplasm)
   Genes: SAUSA300_1529

53. diacylglycerol kinase (n-C18:1) (DAGK181)
   1,2-Diacyl-sn-glycerol (dioctadec-11-enoyl, n-C18:1) + ATP -> ADP + 1,2-dioctadec-11-enoyl-sn-glycerol 3-phosphate  (cytoplasm)
   Genes: SAUSA300_1529

54. diacylglycerol kinase (n-C16:1) (DAGK161)
   1,2-Diacyl-sn-glycerol (dihexadec-9-enoyl, n-C16:1) + ATP -> ADP + 1,2-dihexadec-9-enoyl-sn-glycerol 3-phosphate  (cytoplasm)
   Genes: SAUSA300_1529

55. Glycerophosphodiester phosphodiesterase (Glycerophosphocholine) (GPDDA1), EC 3.1.4.2, 3.1.4.46
   sn-Glycero-3-phosphocholine + H2O -> Choline + Glycerol 3-phosphate + H+  (cytoplasm)
   Genes: SAUSA300_0030 or SAUSA300_0862 or SAUSA300_1667 or SAUSA300_1020 or SAUSA300_0222

56. Glycerophosphodiester phosphodiesterase (Glycerophosphoserine) (GPDDA3), EC 3.1.4.46
   Glycerophosphoserine + H2O -> Glycerol 3-phosphate + H+ + L-Serine  (cytoplasm)
   Genes: SAUSA300_0030 or SAUSA300_0862 or SAUSA300_1667 or SAUSA300_1020 or SAUSA300_0222

57. Glycerophosphodiester phosphodiesterase (Glycerophosphoinositol) (GPDDA5), EC 3.1.4.44
   sn-Glycero-3-phospho-1-inositol + H2O -> Glycerol 3-phosphate + H+ + myo-Inositol  (cytoplasm)
   Genes: SAUSA300_0030 or SAUSA300_0862 or SAUSA300_1667 or SAUSA300_1020 or SAUSA300_0222

Genes: SAUSA300_0862, SAUSA300_0222, SAUSA300_1020, SAUSA300_0030, SAUSA300_1667, SAUSA300_1154, SAUSA300_1363, None, SAUSA300_1176, SAUSA300_1249, SAUSA300_1122, SAUSA300_1121, SAUSA300_1673, SAUSA300_2044, SAUSA300_1216, SAUSA300_1529